Arginine and proline metabolism in Prevotella buccalis ATCC 35310
Subsystem of EMBL GEMs Prevotella buccalis ATCC 35310, a genome-scale metabolic model of Prevotella buccalis ATCC 35310. It holds 4 reactions and 5 genes.
The model file names no subsystems; reactions are grouped by the subsystem or pathway that their identifiers have in BiGG, VMH, KEGG or MetaCyc, so a group may be only a fragment of its pathway.

1. Aminopeptidase (pro-gly)
   H2O + L-Prolinylglycine → Glycine + L-Proline  (cytosol)
   Genes: WP_004349372.1 or WP_004349520.1

2. Arginine decarboxylase, EC 4.1.1.19
   L-Arginine + H+ → Agmatine + CO2  (cytosol)
   Genes: WP_004347576.1

3. Carbamoyl-phosphate synthase (glutamine-hydrolysing), EC 6.3.5.5
   2 ATP + L-Glutamine + H2O + Bicarbonate → 2 ADP + Carbamoyl phosphate + L-Glutamate + 2 H+ + Phosphate  (cytosol)
   Genes: WP_004348949.1 or (WP_004348949.1 and WP_004348951.1)

4. Succinate-semialdehyde dehydrogenase (NADP), EC 1.2.1.79
   H2O + NADP+ + Succinic semialdehyde → 2 H+ + NADPH + Succinate  (cytosol)